Exchange and demand reactions in Lactobacillus crispatus
Subsystem of Lactobacillus crispatus strain UMNLC21 (Tjmoutinho/Lactobacillus), a genome-scale metabolic model of Lactobacillus crispatus. It holds 92 reactions.

Boundary reactions, extracellular, both ways: H+; L-methionine R-oxide; Pb; Glycine; L-alanylglycine; ala-L-Thr-L; ala-L-glu-L; Salicin; Cd2+; GLUM; D-Fructose; Glycerol-3-phosphate; H2O; Cu2+; D-Mannitol; Cys-Gly; Maltose; Glycerol; Gly-Met; Phosphate; L-Methionine; Zn2+; ala-L-asp-L; Sucrose; Dulcose; Gly-Phe; D-Serine; L-Glutamate; GABA; L-Serine; D-Methionine; N-Acetyl-D-glucosamine; Gly-Cys; Ursin; XAN; Gly-Gln; Riboflavin; Amylotriose; Sorbitol; D-Alanine; Mg; L-Malate; Na+; D-Mannose; Gly-Tyr; fe3; Co2+; L-Methionine S-oxide; 2-Oxoglutarate; Hg2+; Ala-Leu; gly-asp-L; D-Glucose; TRHL; HYXN; gly-pro-L; Maltohexaose; Gly-Leu; O2; gly-glu-L; Ala-Gln; Uracil; L-Glutamine; met-L-ala-L; gly-asn-L; K+; Ala-His; Thiamin; CELB; CO2; Putrescine; Heme; Mn2+; L-Isoleucine; Guanosine; Dephospho-CoA; L-Tryptophan; L-Lysine; Ca2+; Sulfate; CoA; ocdca; Cl-; Cobinamide; L-Valine; Menaquinone 7; Spermidine; NADP; Folate; L-Arginine; meso-2,6-Diaminopimelate.
Boundary reactions, cytosol, both ways: Biomass.